SRR9220057.asm1 (Gibbons-Lab/2021_microbiome_course_data): Murein Recycling
Organism: an organism or community that the file does not name
38 reactions and 49 genes.
The model file names no subsystems; reactions are grouped by the subsystem or pathway that their identifiers have in BiGG, VMH, KEGG or MetaCyc, so a group may be only a fragment of its pathway.

reaction | equation | compartment | EC | gene rule | PMID
ALAALAD: D-alanine-D-alanine dipeptidase | D-Alanyl-D-alanine + H2O => 2 D-Alanine | cytosol | 3.4.13.22 | k141_1740_20 or k141_987_34 | -
MDDEP2pp: Murein D,D-endopeptidase (murein3px4p) (periplasm) | H2O + Two disacharide linked murein units, tripeptide crosslinked tetrapeptide (A2pm->D-ala) (middle of chain) => Two linked disacharide tetrapeptide and tripeptide murein units (uncrosslinked, middle of chain) | periplasm | - | k141_1155_143 or k141_1766_149 or k141_2629_18 or k141_2647_40 or k141_588_19 or k141_770_41 or k141_987_28 | -
MLTGY2pp: Murein lytic transglycosylase (murein4p3p) (periplasm) | Two linked disacharide tetrapeptide and tripeptide murein units (uncrosslinked, middle of chain) => N-Acetyl-D-glucosamine(anhydrous)N-Acetylmuramyl-tripeptide + N-Acetyl-D-glucosamine(anhydrous)N-Acetylmuramyl-tetrapeptide | periplasm | - | k141_1571_1 or k141_1591_19 or k141_175_40 or k141_2606_48 or k141_2667_87 or k141_2834_64 or k141_2900_39 or k141_710_41 or k141_99_28 | -
AGM3PApp: N-Acetyl-D-glucosamine(anhydrous)N-Acetylmuramyl-tripeptide amidase (periplasm) | N-Acetyl-D-glucosamine(anhydrous)N-Acetylmuramyl-tripeptide + H2O => L-alanine-D-glutamate-meso-2,6-diaminoheptanedioate + N-Acetyl-D-glucosamine(anhydrous)N-Acetylmuramic acid | periplasm | - | k141_1118_2 or k141_112_7 or k141_2522_9 or k141_2834_58 or k141_3102_32 | -
3PEPTabcpp: Tripeptide (LalaDgluMdap) transport via ABC system (periplasm) | L-alanine-D-glutamate-meso-2,6-diaminoheptanedioate [periplasm] + ATP [cytosol] + H2O [cytosol] => L-alanine-D-glutamate-meso-2,6-diaminoheptanedioate [cytosol] + ADP [cytosol] + H+ [cytosol] + Phosphate [cytosol] | several | - | k141_2629_13 or k141_2629_14 or k141_2629_15 or k141_2629_16 or (k141_2629_13 and k141_2629_14 and k141_2629_15 and k141_2629_16) or (k141_2897_74 and k141_876_10 and k141_876_7 and k141_876_8 and k141_876_9) or (k141_876_10 and k141_876_11 and k141_876_7 and k141_876_8 and k141_876_9) | -
LADGMDH: L-alanyl-gamma-D-glutamyl-meso-diaminopimelate hydrolase | L-alanine-D-glutamate-meso-2,6-diaminoheptanedioate + H2O => Meso-2,6-Diaminoheptanedioate + L-alanine-D-glutamate | cytosol | - | k141_2897_73 | -
ALAGLUE: L-alanyl-gamma-glutamate epimerase | L-alanine-D-glutamate <=> L-alanine-L-glutamate | cytosol | 5.1.1.20 | k141_2897_72 | -
LALGP: L-alanyl-gamma-L-glutamate peptidase | L-alanine-L-glutamate + H2O => L-Alanine + L-Glutamate | cytosol | 3.4.13.18 | k141_2562_9 or k141_2667_24 or k141_98_24 | -
UM3PL: UDP-N-acetylmuramate:L-alanyl-gamma-D-glutamyl-meso-diaminopimelate ligase | L-alanine-D-glutamate-meso-2,6-diaminoheptanedioate + ATP + UDP-N-acetylmuramate => ADP + H+ + Phosphate + UDP-N-acetylmuramoyl-L-alanyl-D-gamma-glutamyl-meso-2,6-diaminopimelate | cytosol | - | k141_2631_19 | -
AGMt2pp: GlcNAc-anhMurNAc transport in via proton symport (periplasm) | N-Acetyl-D-glucosamine(anhydrous)N-Acetylmuramic acid [periplasm] + H+ [periplasm] => N-Acetyl-D-glucosamine(anhydrous)N-Acetylmuramic acid [cytosol] + H+ [cytosol] | several | - | k141_333_11 | -
AGMH: N-Acetyl-D-glucosamine(anhydrous)N-Acetylmuramyl beta -1,4-N-acetylglucosaminidase | N-Acetyl-D-glucosamine(anhydrous)N-Acetylmuramic acid + H2O => N-Acetyl-D-glucosamine + 1,6-anhydrous-N-Acetylmuramate | cytosol | - | k141_2606_38 or k141_2718_13 | -
ACGAMK: N-acetylglucosamine kinase | N-Acetyl-D-glucosamine + ATP => N-Acetyl-D-glucosamine 6-phosphate + ADP + H+ | cytosol | 2.7.1.59 | k141_2606_26 | -
ANHMK: 1,6-anhydrous-N-Acetylmuramate kinase | 1,6-anhydrous-N-Acetylmuramate + ATP + H2O => N-acetylmuramate 6-phosphate + ADP + H+ | cytosol | - | k141_2647_55 or k141_2647_56 | -
AGM3Pt2pp: GlcNAc-anhMurNAc tripeptide transport in via proton symport (periplasm) | N-Acetyl-D-glucosamine(anhydrous)N-Acetylmuramyl-tripeptide [periplasm] + H+ [periplasm] => N-Acetyl-D-glucosamine(anhydrous)N-Acetylmuramyl-tripeptide [cytosol] + H+ [cytosol] | several | - | k141_333_11 | -
AGM3PA: N-Acetyl-D-glucosamine(anhydrous)N-Acetylmuramyl-tripeptide amidase | N-Acetyl-D-glucosamine(anhydrous)N-Acetylmuramyl-tripeptide + H2O => L-alanine-D-glutamate-meso-2,6-diaminoheptanedioate + N-Acetyl-D-glucosamine(anhydrous)N-Acetylmuramic acid | cytosol | - | k141_102_4 or k141_2834_58 | -
AGM3PH: N-Acetyl-D-glucosamine(anhydrous)N-Acetylmuramyl-tripeptide beta -1,4-N-acetylglucosaminidase | N-Acetyl-D-glucosamine(anhydrous)N-Acetylmuramyl-tripeptide + H2O => N-Acetyl-D-glucosamine + 1,6-anhydrous-N-Acetylmuramyl-tripeptide | cytosol | - | k141_2606_38 or k141_2718_13 | -
AM3PA: Anhydrous-N-Acetylmuramyl-tripeptide amidase | 1,6-anhydrous-N-Acetylmuramyl-tripeptide + H2O => L-alanine-D-glutamate-meso-2,6-diaminoheptanedioate + 1,6-anhydrous-N-Acetylmuramate | cytosol | - | k141_102_4 or k141_2834_58 | -
AGM4PApp: N-Acetyl-D-glucosamine(anhydrous)N-Acetylmuramyl-tetrapeptide amidase (periplasm) | N-Acetyl-D-glucosamine(anhydrous)N-Acetylmuramyl-tetrapeptide + H2O => L-alanine-D-glutamate-meso-2,6-diaminoheptanedioate-D-alanine + N-Acetyl-D-glucosamine(anhydrous)N-Acetylmuramic acid | periplasm | - | k141_1118_2 or k141_112_7 or k141_2522_9 or k141_2834_58 or k141_3102_32 | -
4PCPpp: Tetrapeptide L,D-carboxypeptidase (periplasm) | L-alanine-D-glutamate-meso-2,6-diaminoheptanedioate-D-alanine + H2O => L-alanine-D-glutamate-meso-2,6-diaminoheptanedioate + D-Alanine | periplasm | - | k141_2629_18 | -
4PEPTabcpp: Tetrapeptide (LalaDgluMdapDala) transport via ABC system (periplasm) | L-alanine-D-glutamate-meso-2,6-diaminoheptanedioate-D-alanine [periplasm] + ATP [cytosol] + H2O [cytosol] => L-alanine-D-glutamate-meso-2,6-diaminoheptanedioate-D-alanine [cytosol] + ADP [cytosol] + H+ [cytosol] + Phosphate [cytosol] | several | - | k141_2629_13 or k141_2629_14 or k141_2629_15 or k141_2629_16 or (k141_2629_13 and k141_2629_14 and k141_2629_15 and k141_2629_16) or (k141_876_10 and k141_876_7 and k141_876_8 and k141_876_9) or (k141_876_10 and k141_876_11 and k141_876_7 and k141_876_8 and k141_876_9) | -
4PCP: Tetrapeptide L,D-carboxypeptidase | L-alanine-D-glutamate-meso-2,6-diaminoheptanedioate-D-alanine + H2O => L-alanine-D-glutamate-meso-2,6-diaminoheptanedioate + D-Alanine | cytosol | - | k141_99_27 | -
UM4PL: UDP-N-acetylmuramate:L-alanyl-gamma-D-glutamyl-meso-diaminopimelate-D-alanine ligase | L-alanine-D-glutamate-meso-2,6-diaminoheptanedioate-D-alanine + ATP + UDP-N-acetylmuramate => ADP + H+ + Phosphate + UDP-N-acetylmuramoyl-L-alanyl-D-gamma-glutamyl-meso-2,6-diaminopimelate-D-alanine | cytosol | - | k141_2631_19 | -
UM4PCP: UDP-N-acetylmuramoyl-L-alanyl-D-gamma-glutamyl-meso-2,6-diaminopimelate-D-alanine L,D-carboxypeptidase | H2O + UDP-N-acetylmuramoyl-L-alanyl-D-gamma-glutamyl-meso-2,6-diaminopimelate-D-alanine => D-Alanine + UDP-N-acetylmuramoyl-L-alanyl-D-gamma-glutamyl-meso-2,6-diaminopimelate | cytosol | - | k141_99_27 | -
AGM4PCPpp: N-Acetyl-D-glucosamine(anhydrous)N-Acetylmuramyl-tetrapeptide L,D-carboxypeptidase (periplasmic) | N-Acetyl-D-glucosamine(anhydrous)N-Acetylmuramyl-tetrapeptide + H2O => D-Alanine + N-Acetyl-D-glucosamine(anhydrous)N-Acetylmuramyl-tripeptide | periplasm | - | k141_2629_18 | -
AGM4Pt2pp: GlcNAc-anhMurNAc tetrapeptide transport in via proton symport (periplasm) | N-Acetyl-D-glucosamine(anhydrous)N-Acetylmuramyl-tetrapeptide [periplasm] + H+ [periplasm] => N-Acetyl-D-glucosamine(anhydrous)N-Acetylmuramyl-tetrapeptide [cytosol] + H+ [cytosol] | several | - | k141_333_11 | -
AGM4PA: N-Acetyl-D-glucosamine(anhydrous)N-Acetylmuramyl-tetrapeptide amidase | N-Acetyl-D-glucosamine(anhydrous)N-Acetylmuramyl-tetrapeptide + H2O => L-alanine-D-glutamate-meso-2,6-diaminoheptanedioate-D-alanine + N-Acetyl-D-glucosamine(anhydrous)N-Acetylmuramic acid | cytosol | - | k141_102_4 or k141_2834_58 | -
AGM4PCP: N-Acetyl-D-glucosamine(anhydrous)N-Acetylmuramyl-tetrapeptide L,D-carboxypeptidase | N-Acetyl-D-glucosamine(anhydrous)N-Acetylmuramyl-tetrapeptide + H2O => D-Alanine + N-Acetyl-D-glucosamine(anhydrous)N-Acetylmuramyl-tripeptide | cytosol | - | k141_99_27 | -
AGM4PH: N-Acetyl-D-glucosamine(anhydrous)N-Acetylmuramyl-tetrapeptide beta -1,4-N-acetylglucosaminidase | N-Acetyl-D-glucosamine(anhydrous)N-Acetylmuramyl-tetrapeptide + H2O => N-Acetyl-D-glucosamine + 1,6-anhydrous-N-Acetylmuramyl-tetrapeptide | cytosol | - | k141_2606_38 or k141_2718_13 | -
AM4PA: Anhydrous-N-Acetylmuramyl-tetrapeptide amidase | 1,6-anhydrous-N-Acetylmuramyl-tetrapeptide + H2O => L-alanine-D-glutamate-meso-2,6-diaminoheptanedioate-D-alanine + 1,6-anhydrous-N-Acetylmuramate | cytosol | - | k141_102_4 or k141_2834_58 | -
AM4PCP: Anhydrous-N-Acetylmuramyl-tetrapeptide L,D-carboxypeptidase | 1,6-anhydrous-N-Acetylmuramyl-tetrapeptide + H2O => D-Alanine + 1,6-anhydrous-N-Acetylmuramyl-tripeptide | cytosol | - | k141_99_27 | -
MDDEP3pp: Murein D,D-endopeptidase (murein5px4p) (periplasm) | H2O + Two disacharide linked murein units, pentapeptide crosslinked tetrapeptide (A2pm->D-ala) (middle of chain) => Two linked disacharide pentapeptide and tetrapeptide murein units (uncrosslinked, middle of chain) | periplasm | - | k141_1155_143 or k141_1766_149 or k141_2629_18 or k141_2647_40 or k141_588_19 or k141_770_41 or k141_987_28 | -
MDDEP4pp: Murein D,D-endopeptidase (murein4px4px4p) (periplasm) | H2O + Three disacharide linked murein units (tetrapeptide crosslinked tetrapeptide (A2pm->D-ala) & tetrapeptide corsslinked tetrapeptide (A2pm->D-ala)) (middle of chain) => Three disacharide linked murein units (tetrapeptide crosslinked tetrapeptide (A2pm->D-ala), one uncrosslinked tetrapaptide) (middle of chain) | periplasm | - | k141_1155_143 or k141_1766_149 or k141_2629_18 or k141_2647_40 or k141_588_19 or k141_770_41 or k141_987_28 | -
MLTGY4pp: Murein lytic transglycosylase (murein4px4p4p) (periplasm) | Three disacharide linked murein units (tetrapeptide crosslinked tetrapeptide (A2pm->D-ala), one uncrosslinked tetrapaptide) (middle of chain) => N-Acetyl-D-glucosamine(anhydrous)N-Acetylmuramyl-tetrapeptide + Two disacharide linked murein units, tetrapeptide corsslinked tetrapeptide (A2pm->D-ala) (middle of chain) | periplasm | - | k141_1571_1 or k141_1591_19 or k141_175_40 or k141_2606_48 or k141_2667_87 or k141_2834_64 or k141_2900_39 or k141_710_41 or k141_99_28 | -
MDDEP1pp: Murein D,D-endopeptidase (murein4px4p) (periplasm) | H2O + Two disacharide linked murein units, tetrapeptide corsslinked tetrapeptide (A2pm->D-ala) (middle of chain) => Two linked disacharide tetrapeptide murein units (uncrosslinked, middle of chain) | periplasm | - | k141_1155_143 or k141_1766_149 or k141_2629_18 or k141_2647_40 or k141_588_19 or k141_770_41 or k141_987_28 | -
MLTGY1pp: Murein lytic transglycosylase (murein4p4p) (periplasm) | Two linked disacharide tetrapeptide murein units (uncrosslinked, middle of chain) => 2 N-Acetyl-D-glucosamine(anhydrous)N-Acetylmuramyl-tetrapeptide | periplasm | - | k141_1571_1 or k141_1591_19 or k141_175_40 or k141_2606_48 or k141_2667_87 or k141_2834_64 or k141_2900_39 or k141_710_41 or k141_99_28 | -
MLDEP1pp: Murein L,D-endopeptidase (murein3px3p) (periplasm) | H2O + Two disacharide linked murein units, tripeptide crosslinked tripeptide (A2pm->A2pm) (middle of chain) => Two linked disacharide tripeptide murein units (uncrosslinked, middle of chain) | periplasm | - | k141_1155_143 or k141_1614_37 or k141_1766_149 or k141_376_74 | -
MLTGY3pp: Murein lytic transglycosylase (murein3p3p) (periplasm) | Two linked disacharide tripeptide murein units (uncrosslinked, middle of chain) => 2 N-Acetyl-D-glucosamine(anhydrous)N-Acetylmuramyl-tripeptide | periplasm | - | k141_1571_1 or k141_1591_19 or k141_175_40 or k141_2606_48 or k141_2667_87 or k141_2834_64 or k141_2900_39 or k141_710_41 or k141_99_28 | -
MLDEP2pp: Murein L,D-endopeptidase (murein5px3p) (periplasm) | H2O + Two disacharide linked murein units, pentapeptide corsslinked tripeptide (A2pm->A2pm) (middle of chain) => Two linked disacharide pentapeptide and tripeptide murein units (uncrosslinked, middle of chain) | periplasm | - | k141_1155_143 or k141_1614_37 or k141_1766_149 or k141_376_74 | -